One subsystem of 105841.0 (lanl/friendlyNets), a genome-scale metabolic model of Anaerostipes caccae: 13 reactions and 11 genes.
The model file names no subsystems; reactions are grouped by the subsystem or pathway that their identifiers have in BiGG, VMH, KEGG or MetaCyc, so a group may be only a fragment of its pathway.

1. CoA:apo-[acyl-carrier-protein] pantetheinephosphotransferase, EC 2.7.8.-, 2.7.8.7
   apo-ACP + CoA <=> Adenosine 3-5-bisphosphate + ACP  (cytosol)
   Genes: UBS42598.1

2. ATP:pantothenate 4'-phosphotransferase, EC 2.7.1.33
   PAN + ATP => ADP + H+ + 4-phosphopantothenate  (cytosol)
   Genes: UBS43355.1

3. (R)-4'-Phosphopantothenate:L-cysteine ligase, EC 6.3.2.5
   CTP + L-Cysteine + 4-phosphopantothenate => (R)-4'-Phosphopantothenoyl-L-cysteine + PPi + CMP + 2 H+  (cytosol)
   Genes: UBS43765.1

4. N-[(R)-4'-Phosphopantothenoyl]-L-cysteine carboxy-lyase, EC 4.1.1.36
   H+ + (R)-4'-Phosphopantothenoyl-L-cysteine => CO2 + Phosphopantetheine  (cytosol)
   Genes: UBS43765.1

5. ATP:pantetheine-4'-phosphate adenylyltransferase, EC 2.7.7.3
   Phosphopantetheine + ATP => PPi + Dephospho-CoA  (cytosol)
   Genes: UBS42827.1

6. ATP:dephospho-CoA 3'-phosphotransferase, EC 2.7.1.24
   Dephospho-CoA + ATP => ADP + CoA + H+  (cytosol)
   Genes: UBS42142.1

7. (R)-4'-Phosphopantothenate:L-cysteine ligase, EC 6.3.2.5, 6.3.2.51
   ATP + L-Cysteine + 4-phosphopantothenate => PPi + AMP + 2 H+ + (R)-4'-Phosphopantothenoyl-L-cysteine  (cytosol)
   Genes: UBS43765.1

8. ATP:pantothenate 4'-phosphotransferase, EC 2.7.1.33
   N-Pantothenoylcysteine + ATP => ADP + H+ + (R)-4'-Phosphopantothenoyl-L-cysteine  (cytosol)
   Genes: UBS43355.1

9. (R)-Pantoate:NADP+ 2-oxidoreductase, EC 1.1.1.169
   Pantoate + NADP <=> 2-Dehydropantoate + NADPH + H+  (cytosol)
   Genes: UBS41200.1 or UBS42215.1

10. 5,10-Methylenetetrahydrofolate:3-methyl-2-oxobutanoate hydroxymethyltransferase, EC 2.1.2.11
   H2O + 3-Methyl-2-oxobutanoate + 5-10-Methylenetetrahydrofolate <=> Tetrahydrofolate + 2-Dehydropantoate  (cytosol)
   Genes: UBS43768.1

11. ATP:pantothenate 4'-phosphotransferase, EC 2.7.1.33, 2.7.1.34
   Pantetheine + ATP => ADP + H+ + Phosphopantetheine  (cytosol)
   Genes: UBS43355.1

12. 2,3-Dihydroxy-3-methylbutanoate:NADP+ oxidoreductase (isomerizing), EC 1.1.1.86
   ALCTT + NADPH + H+ <=> NADP + 2,3-Dihydroxy-isovalerate  (cytosol)
   Genes: UBS42479.1

13. 2,3-Dihydroxy-3-methylbutanoate hydro-lyase, EC 4.2.1.9
   2,3-Dihydroxy-isovalerate => 3-Methyl-2-oxobutanoate + H2O  (cytosol)
   Genes: UBS42637.1 or UBS44227.1

Genes: UBS43765.1, UBS42637.1, UBS44227.1, UBS42142.1, UBS42827.1, UBS42598.1, UBS43355.1, UBS41200.1, UBS42215.1, UBS43768.1, UBS42479.1

Subsystem: Pantothenate and CoA biosynthesis